Glycerophospholipid metabolism in Ruminiclostridium thermocellum AD2
Subsystem of AGORA2 Ruminiclostridium thermocellum AD2, a genome-scale metabolic model of Ruminiclostridium thermocellum AD2, version 2.01. It holds 134 reactions and 10 genes.

- 14-methyl-hexa-decanoyl-ACP + CoA ⇌ acyl carrier protein + fa12coa,Anteiso-C17:0 CoA Anteisoheptadecanoyl-CoA in the cytosol. 14-methyl-hexa-decanoyl-ACP[acyl-carrier-protein] transferase (EC 2.3.1.180), encoded by AD2_RS06520. MetaNetX MNXR53361.
- 2-methylbutanoyl-CoA(4-) + acyl carrier protein ⇌ 2-methylbutanoyl-ACP,2-methylbutyryl-ACP + CoA in the cytosol. 2-methylbutanoyl-CoA[acyl-carrier-protein] transferase (EC 2.3.1.180), encoded by AD2_RS06520. MetaNetX MNXR53357.
- 12-methyl-tetra-decanoyl-ACP + CoA ⇌ acyl carrier protein + fa4coa,Anteiso-C15:0 CoA Anteisopentadecanoyl-CoA in the cytosol. 12-methyl-tetra-decanoyl-ACP[acyl-carrier-protein] transferase (EC 2.3.1.180), encoded by AD2_RS06520. MetaNetX MNXR53360.
- acyl carrier protein + isobutyryl-CoA(4-) ⇌ 2-methylpropionyl-ACP,isobutyryl-ACP + CoA in the cytosol. 2-methylpropionyl-CoA[acyl-carrier-protein] transferase (EC 2.3.1.180), encoded by AD2_RS06520. MetaNetX MNXR53359.
- 14-methyl-pentadecanoyl-ACP + CoA ⇌ acyl carrier protein + fa6coa,Iso-C16:0 CoA Isohexadecanoyl-CoA in the cytosol. 14-methyl-pentadecanoyl-ACP[acyl-carrier-protein] transferase (EC 2.3.1.180), encoded by AD2_RS06520. MetaNetX MNXR53365.
- 15-methyl-hexa-decanoyl-ACP + CoA ⇌ acyl carrier protein + fa11coa, Iso-C17:0 CoA Isoheptadecanoyl-CoA in the cytosol. 15-methyl-hexa-decanoyl-ACP[acyl-carrier-protein] transferase (EC 2.3.1.180), encoded by AD2_RS06520. MetaNetX MNXR53363.
- 13-methyl-tetra-decanoyl-ACP + CoA ⇌ acyl carrier protein + fa3coa,Iso-C15:0 CoA Isopentadecanoyl-CoA in the cytosol. 13-methyl-tetra-decanoyl-ACP[acyl-carrier-protein] transferase (EC 2.3.1.180), encoded by AD2_RS06520. MetaNetX MNXR53362.
- 12-methyl-tridecanoyl-ACP + CoA ⇌ acyl carrier protein + fa1coa,Iso-C14:0 CoA Isotetradecanoyl-CoA in the cytosol. 12-methyl-tridecanoyl-ACP[acyl-carrier-protein] transferase (EC 2.3.1.180), encoded by AD2_RS06520. MetaNetX MNXR53364.
- acyl carrier protein + Isovaleryl-CoA ⇌ 3-methylbutanoyl-ACP,isovaleryl-ACP + CoA in the cytosol. 3-methylbutanoyl-CoA[acyl-carrier-protein] transferase (EC 2.3.1.180), encoded by AD2_RS06520. MetaNetX MNXR53358.
- CoA + Palmitoyl-ACP (n-C16:0ACP) ⇌ acyl carrier protein + Palmitoyl-CoA (n-C16:0CoA) in the cytosol. hexadecanoyl-ACP[acyl-carrier-protein] transferase (EC 2.3.1.180), encoded by AD2_RS06520. MetaNetX MNXR78083.
- CoA + Octadecanoyl-ACP (n-C18:0ACP) ⇌ acyl carrier protein + Stearoyl-CoA (n-C18:0CoA) in the cytosol. stearyl-ACP[acyl-carrier-protein] transferase (EC 2.3.1.180), encoded by AD2_RS06520. MetaNetX MNXR53368.
- CoA + Myristoyl-ACP (n-C14:0ACP) ⇌ acyl carrier protein + Tetradecanoyl-CoA (n-C14:0CoA) in the cytosol. tetradecanoyl-ACP[acyl-carrier-protein] transferase (EC 2.3.1.180), encoded by AD2_RS06520. MetaNetX MNXR53366.
- 1-tetradecanoyl-sn-glycerol 3-phosphate + Tetradecanoyl-CoA (n-C14:0CoA) → CoA + 1,2-ditetradecanoyl-sn-glycerol 3-phosphate in the cytosol. myristoyl-1-acylglycerol-3-phosphate O-acyltransferase (EC 2.3.1.51), encoded by AD2_RS07650. MetaNetX MNXR94333.
- CTP + H+ + 1,2-ditetradecanoyl-sn-glycerol 3-phosphate → CDP-1,2-ditetradecanoylglycerol + Diphosphate in the cytosol. CDP-diacylglycerol synthetase (n-C14:0) (EC 2.7.7.41), encoded by AD2_RS06190. MetaNetX MNXR82152.
- CDP-1,2-ditetradecanoylglycerol + Glycerol 3-phosphate → CMP + H+ + Phosphatidylglycerophosphate (ditetradecanoyl, n-C14:0) in the cytosol. Phosphatidylglycerol synthase (n-C14:0) (EC 2.7.8.5), encoded by AD2_RS05110 or AD2_RS06490. MetaNetX MNXR69693.
- 1-octadecanoyl-sn-glycerol 3-phosphate + Stearoyl-CoA (n-C18:0CoA) → CoA + 1,2-dioctadecanoyl-sn-glycerol 3-phosphate in the cytosol. stearoyl-1-acylglycerol-3-phosphate O-acyltransferase (EC 2.3.1.51), encoded by AD2_RS07650. MetaNetX MNXR94334.
- CTP + H+ + 1,2-dioctadecanoyl-sn-glycerol 3-phosphate → CDP-1,2-dioctadecanoylglycerol + Diphosphate in the cytosol. CDP-diacylglycerol synthetase (n-C18:0) (EC 2.7.7.41), encoded by AD2_RS06190. MetaNetX MNXR82154.
- CDP-1,2-dioctadecanoylglycerol + Glycerol 3-phosphate → CMP + H+ + Phosphatidylglycerophosphate (dioctadecanoyl, n-C18:0) in the cytosol. Phosphatidylglycerol synthase (n-C18:0) (EC 2.7.8.5), encoded by AD2_RS05110 or AD2_RS06490. MetaNetX MNXR69698.
- H2O + Phosphatidylglycerophosphate (dioctadecanoyl, n-C18:0) → Phosphatidylglycerol (dioctadecanoyl, n-C18:0) + phosphate in the cytosol. phosphatidylglycerol phosphate phosphatase (n-C18:0) (EC 3.1.3.27), no gene assigned. MetaNetX MNXR69686.
- 2 Phosphatidylglycerol (dioctadecanoyl, n-C18:0) ⇌ cardiolipin (tetraoctadecanoyl, n-C18:0) + Glycerol in the cytosol. stearoyl-cardiolipin synthase (EC 2.7.8.-), encoded by AD2_RS04385. MetaNetX MNXR80555.
- 2 Phosphatidylglycerol (ditetradecanoyl, n-C14:0) ⇌ cardiolipin (tetratetradecanoyl, n-C14:0) + Glycerol in the cytosol. myristoyl-cardiolipin synthase (EC 2.7.8.-), encoded by AD2_RS04385. MetaNetX MNXR94338.
- 2 Phosphatidylglycerol (dihexadecanoyl, n-C16:0) ⇌ cardiolipin (tetrahexadecanoyl, n-C16:0) + Glycerol in the cytosol. palmitoyl-cardiolipin synthase (EC 2.7.8.-), encoded by AD2_RS04385. MetaNetX MNXR80553.
- 2 Phosphatidylglycerol (12-methyl-tetradecanoyl, anteiso-C15) ⇌ cardiolipin (12-methyl-tetradecanoyl, anteiso-C15) + Glycerol in the cytosol. anteisopentadecanoyl-cardiolipin synthase (EC 2.7.8.-), encoded by AD2_RS04385. MetaNetX MNXR80560.
- 2 Phosphatidylglycerol (14-methyl-hexadecanoyl, anteiso-C17) ⇌ cardiolipin (14-methyl-hexadecanoyl, anteiso-C17) + Glycerol in the cytosol. anteisoheptadecanoyl-cardiolipin synthase (EC 2.7.8.-), encoded by AD2_RS04385. MetaNetX MNXR80557.
- 2 Phosphatidylglycerol (12-methyltridecanoyl, iso-C14) ⇌ cardiolipin (12-methyl-tridecanoyl, iso-C14) + Glycerol in the cytosol. isotetradecanoyl-cardiolipin synthase (EC 2.7.8.-), encoded by AD2_RS04385. MetaNetX MNXR80558.
- 2 Phosphatidylglycerol (13-methyltetradecanoyl, iso-C15) ⇌ cardiolipin (13-methyl-tetradecanoyl, iso-C15) + Glycerol in the cytosol. isopentadecanoyl-cardiolipin synthase (EC 2.7.8.-), encoded by AD2_RS04385. MetaNetX MNXR80559.
- 2 Phosphatidylglycerol (14-methylpentadecanoyl, iso-C16) ⇌ cardiolipin (14-methyl-pentadecanoyl, iso-C16) + Glycerol in the cytosol. isohexadecanoyl-cardiolipin synthase (EC 2.7.8.-), encoded by AD2_RS04385. MetaNetX MNXR80561.
- 2 Phosphatidylglycerol (15-methyl-hexadecanoyl, iso-C17) ⇌ cardiolipin (15-methyl-hexadecanoyl, iso-C17) + Glycerol in the cytosol. isoheptadecanoyl-cardiolipin synthase (EC 2.7.8.-), encoded by AD2_RS04385. MetaNetX MNXR80556.
- CDP-1,2-dioctadecanoylglycerol + L-serine → CMP + H+ + phosphatidylserine (dioctadecanoyl, n-C18:0) in the cytosol. Phosphatidylserine syntase (n-C18:0) (EC 2.7.8.8), no gene assigned. MetaNetX MNXR69817.
- H+ + phosphatidylserine (dioctadecanoyl, n-C18:0) → CO2 + phosphatidylethanolamine (dioctadecanoyl, n-C18:0) in the cytosol. Phosphatidylserine decarboxylase (n-C18:0) (EC 4.1.1.65), no gene assigned. MetaNetX MNXR69806.
- 1-hexadecanoyl-sn-glycerol 3-phosphate + Palmitoyl-CoA (n-C16:0CoA) → CoA + 1,2-dihexadecanoyl-sn-glycerol 3-phosphate in the cytosol. palmitoyl-1-acylglycerol-3-phosphate O-acyltransferase (EC 2.3.1.51), encoded by AD2_RS07650. MetaNetX MNXR94332.
- CTP + H+ + 1,2-dihexadecanoyl-sn-glycerol 3-phosphate → CDP-1,2-dihexadecanoylglycerol + Diphosphate in the cytosol. CDP-diacylglycerol synthetase (n-C16:0) (EC 2.7.7.41), encoded by AD2_RS06190. MetaNetX MNXR82153.
- CDP-1,2-dihexadecanoylglycerol + Glycerol 3-phosphate → CMP + H+ + Phosphatidylglycerophosphate (dihexadecanoyl, n-C16:0) in the cytosol. Phosphatidylglycerol synthase (n-C16:0) (EC 2.7.8.5), encoded by AD2_RS06490 or AD2_RS05110. MetaNetX MNXR69695.
- 1-isotetradecanoyl-sn-glycerol 3-phosphate (12-methyl-tridecanoyl, iso-C14) + fa1coa,Iso-C14:0 CoA Isotetradecanoyl-CoA → CoA + H+ + 1,2-diisotetradecanoyl-sn-glycerol 3-phosphate (12-methyl-tridecanoyl, iso-C14) in the cytosol. isotetradecanoyl-1-acylglycerol-3-phosphate O-acyltransferase (EC 2.3.1.51), encoded by AD2_RS07650. MetaNetX MNXR28673.
- CTP + H+ + 1,2-diisotetradecanoyl-sn-glycerol 3-phosphate (12-methyl-tridecanoyl, iso-C14) → CDP-1,2-diisotetradecanoylglycerol (12-methyl-tridecanoyl, iso-C14) + Diphosphate in the cytosol. isotetradecanoyl-phosphatidate cytidylyltransferase (EC 2.7.7.41), encoded by AD2_RS06190. MetaNetX MNXR80503.
- CDP-1,2-diisotetradecanoylglycerol (12-methyl-tridecanoyl, iso-C14) + Glycerol 3-phosphate → CMP + H+ + Phosphatidylglycerophosphate (12-methyltridecanoyl, iso-C14) in the cytosol. isotetradecanoyl-CDPdiacylglycerolsn-glycerol-3-phosphate 3-phosphatidyltransferase (EC 2.7.8.5), encoded by AD2_RS05110 or AD2_RS06490. MetaNetX MNXR28718.
- Glycerol 3-phosphate + H+ + fa1coa,Iso-C14:0 CoA Isotetradecanoyl-CoA → 1-isotetradecanoyl-sn-glycerol 3-phosphate (12-methyl-tridecanoyl, iso-C14) + CoA in the cytosol. isotetradecanoyl-glycerol-3-phosphate O-acyltransferase (EC 2.3.1.15), encoded by AD2_RS06510 and AD2_RS06070. MetaNetX MNXR28664.
- 1-isopentadecanoyl-sn-glycerol 3-phosphate (13-methyl-tetradecanoyl, iso-C15) + fa3coa,Iso-C15:0 CoA Isopentadecanoyl-CoA → CoA + H+ + 1,2-diisopentadecanoyl-sn-glycerol 3-phosphate (13-methyl-tetradecanoyl, iso-C15) in the cytosol. isopentadecanoyl-1-acylglycerol-3-phosphate O-acyltransferase (EC 2.3.1.51), encoded by AD2_RS07650. MetaNetX MNXR28674.
- CTP + H+ + 1,2-diisopentadecanoyl-sn-glycerol 3-phosphate (13-methyl-tetradecanoyl, iso-C15) → CDP-1,2-diisopentadecanoylglycerol (13-methyl-tetradecanoyl, iso-C15) + Diphosphate in the cytosol. isopentadecanoyl-phosphatidate cytidylyltransferase (EC 2.7.7.41), encoded by AD2_RS06190. MetaNetX MNXR80504.
- CDP-1,2-diisopentadecanoylglycerol (13-methyl-tetradecanoyl, iso-C15) + Glycerol 3-phosphate → CMP + H+ + Phosphatidylglycerophosphate (13-methyltetradecanoyl, iso-C15) in the cytosol. isopentadecanoyl-CDPdiacylglycerolsn-glycerol-3-phosphate 3-phosphatidyltransferase (EC 2.7.8.5), encoded by AD2_RS05110 or AD2_RS06490. MetaNetX MNXR28719.
- Glycerol 3-phosphate + H+ + fa3coa,Iso-C15:0 CoA Isopentadecanoyl-CoA → 1-isopentadecanoyl-sn-glycerol 3-phosphate (13-methyl-tetradecanoyl, iso-C15) + CoA in the cytosol. isopentadecanoyl-glycerol-3-phosphate O-acyltransferase (EC 2.3.1.15), encoded by AD2_RS06510 and AD2_RS06070. MetaNetX MNXR28665.
- 1-isoheptadecanoyl-sn-glycerol 3-phosphate (15-methyl-hexadecanoyl, iso-C17) + fa11coa, Iso-C17:0 CoA Isoheptadecanoyl-CoA → CoA + 1,2-diisoheptadecanoyl-sn-glycerol 3-phosphate (15-methyl-hexadecanoyl, iso-C17) in the cytosol. isoheptadecanoyl-1-acylglycerol-3-phosphate O-acyltransferase (EC 2.3.1.51), encoded by AD2_RS07650. MetaNetX MNXR28672.
- CTP + H+ + 1,2-diisoheptadecanoyl-sn-glycerol 3-phosphate (15-methyl-hexadecanoyl, iso-C17) → CDP-1,2-diisoheptadecanoylglycerol (15-methyl-hexadecanoyl, iso-C17) + Diphosphate in the cytosol. isoheptadecanoyl-phosphatidate cytidylyltransferase (EC 2.7.7.41), encoded by AD2_RS06190. MetaNetX MNXR80501.
- CDP-1,2-diisoheptadecanoylglycerol (15-methyl-hexadecanoyl, iso-C17) + Glycerol 3-phosphate → CMP + H+ + Phosphatidylglycerophosphate (15-methyl-hexadecanoyl, iso-C17) in the cytosol. isoheptadecanoyl-CDPdiacylglycerolsn-glycerol-3-phosphate 3-phosphatidyltransferase (EC 2.7.8.5), encoded by AD2_RS06490 or AD2_RS05110. MetaNetX MNXR28716.
- H2O + Phosphatidylglycerophosphate (15-methyl-hexadecanoyl, iso-C17) → Phosphatidylglycerol (15-methyl-hexadecanoyl, iso-C17) + phosphate in the cytosol. isoheptadecanoyl-Phosphatidylglycerophosphate phosphohydrolase (EC 3.1.3.27), no gene assigned. MetaNetX MNXR28722.
- CDP-1,2-diisoheptadecanoylglycerol (15-methyl-hexadecanoyl, iso-C17) + L-serine → CMP + H+ + Phosphatidylserine (15-methyl-hexadecanoyl, iso-C17) in the cytosol. isoheptadecanoyl-CDPdiacylglycerol-serine O-phosphatidyltransferase (EC 2.7.8.8), no gene assigned. MetaNetX MNXR28683.
- H+ + Phosphatidylserine (15-methyl-hexadecanoyl, iso-C17) → CO2 + Phosphatidylethanolamine (15-methyl-hexadecanoyl, iso-C17) in the cytosol. isoheptadecanoyl-phosphatidylserine decarboxylase (EC 4.1.1.65), no gene assigned. MetaNetX MNXR28689.
- H2O + 1,2-diisoheptadecanoyl-sn-glycerol 3-phosphate (15-methyl-hexadecanoyl, iso-C17) → 1,2-Diisoheptadecanoyl-sn-glycerol + phosphate in the cytosol. isoheptadecanoyl-phosphatidic acid phosphatase (EC 3.1.3.4), no gene assigned. MetaNetX MNXR28695.
- Glycerol 3-phosphate + fa11coa, Iso-C17:0 CoA Isoheptadecanoyl-CoA → 1-isoheptadecanoyl-sn-glycerol 3-phosphate (15-methyl-hexadecanoyl, iso-C17) + CoA in the cytosol. isoheptadecanoyl-glycerol-3-phosphate O-acyltransferase (EC 2.3.1.15), encoded by AD2_RS06510 and AD2_RS06070. MetaNetX MNXR28662.
- 1-isohexadecanoyl-sn-glycerol 3-phosphate (14-methyl-pentadecanoyl, iso-C16) + fa6coa,Iso-C16:0 CoA Isohexadecanoyl-CoA → CoA + H+ + 1,2-diisohexadecanoyl-sn-glycerol 3-phosphate (14-methyl-pentadecanoyl, iso-C16) in the cytosol. isohexadecanoyl-1-acylglycerol-3-phosphate O-acyltransferase (EC 2.3.1.51), encoded by AD2_RS07650. MetaNetX MNXR28676.
- CTP + H+ + 1,2-diisohexadecanoyl-sn-glycerol 3-phosphate (14-methyl-pentadecanoyl, iso-C16) → CDP-1,2-diisohexadecanoylglycerol (14-methyl-pentadecanoyl, iso-C16) + Diphosphate in the cytosol. isohexadecanoyl-phosphatidate cytidylyltransferase (EC 2.7.7.41), encoded by AD2_RS06190. MetaNetX MNXR80506.
- CDP-1,2-diisohexadecanoylglycerol (14-methyl-pentadecanoyl, iso-C16) + Glycerol 3-phosphate → CMP + H+ + Phosphatidylglycerophosphate (14-methylpentadecanoyl, iso-C16) in the cytosol. isohexadecanoyl-CDPdiacylglycerolsn-glycerol-3-phosphate 3-phosphatidyltransferase (EC 2.7.8.5), encoded by AD2_RS05110 or AD2_RS06490. MetaNetX MNXR28721.
- Glycerol 3-phosphate + H+ + fa6coa,Iso-C16:0 CoA Isohexadecanoyl-CoA → 1-isohexadecanoyl-sn-glycerol 3-phosphate (14-methyl-pentadecanoyl, iso-C16) + CoA in the cytosol. isohexadecanoyl-glycerol-3-phosphate O-acyltransferase (EC 2.3.1.15), encoded by AD2_RS06070 and AD2_RS06510. MetaNetX MNXR28667.
- 1-anteisopentadecanoyl-sn-glycerol 3-phosphate (12-methyl-tetradecanoyl, anteiso-C15) + fa4coa,Anteiso-C15:0 CoA Anteisopentadecanoyl-CoA → CoA + H+ + 1,2-dianteisopentadecanoyl-sn-glycerol 3-phosphate (12-methyl-tetradecanoyl, anteiso-C15) in the cytosol. anteisopentadecanoyl-1-acylglycerol-3-phosphate O-acyltransferase (EC 2.3.1.51), encoded by AD2_RS07650. MetaNetX MNXR28675.
- CTP + H+ + 1,2-dianteisopentadecanoyl-sn-glycerol 3-phosphate (12-methyl-tetradecanoyl, anteiso-C15) → CDP-1,2-dianteisopentadecanoylglycerol (12-methyl-tetradecanoyl, anteiso-C15) + Diphosphate in the cytosol. anteisopentadecanoyl-phosphatidate cytidylyltransferase (EC 2.7.7.41), encoded by AD2_RS06190. MetaNetX MNXR80505.
- CDP-1,2-dianteisopentadecanoylglycerol (12-methyl-tetradecanoyl, anteiso-C15) + Glycerol 3-phosphate → CMP + H+ + Phosphatidylglycerophosphate (12-methyl-tetradecanoyl, anteiso-C15) in the cytosol. anteisopentadecanoyl-CDPdiacylglycerolsn-glycerol-3-phosphate 3-phosphatidyltransferase (EC 2.7.8.5), encoded by AD2_RS05110 or AD2_RS06490. MetaNetX MNXR28720.
- fa4coa,Anteiso-C15:0 CoA Anteisopentadecanoyl-CoA + Glycerol 3-phosphate + H+ → 1-anteisopentadecanoyl-sn-glycerol 3-phosphate (12-methyl-tetradecanoyl, anteiso-C15) + CoA in the cytosol. anteisopentadecanoyl-glycerol-3-phosphate O-acyltransferase (EC 2.3.1.15), encoded by AD2_RS06070 and AD2_RS06510. MetaNetX MNXR28666.
- 1-anteisoheptadecanoyl-sn-glycerol 3-phosphate (14-methyl-hexadecanoyl, anteiso-C17) + fa12coa,Anteiso-C17:0 CoA Anteisoheptadecanoyl-CoA → CoA + 1,2-dianteisoheptadecanoyl-sn-glycerol 3-phosphate (14-methyl-hexadecanoyl, anteiso-C17) in the cytosol. anteisoheptadecanoyl-1-acylglycerol-3-phosphate O-acyltransferase (EC 2.3.1.51), encoded by AD2_RS07650. MetaNetX MNXR28671.
- CTP + H+ + 1,2-dianteisoheptadecanoyl-sn-glycerol 3-phosphate (14-methyl-hexadecanoyl, anteiso-C17) → CDP-1,2-dianteisoheptadecanoylglycerol (14-methyl-hexadecanoyl, anteiso-C17) + Diphosphate in the cytosol. anteisoheptadecanoyl-phosphatidate cytidylyltransferase (EC 2.7.7.41), encoded by AD2_RS06190. MetaNetX MNXR80502.
- CDP-1,2-dianteisoheptadecanoylglycerol (14-methyl-hexadecanoyl, anteiso-C17) + Glycerol 3-phosphate → CMP + H+ + Phosphatidylglycerophosphate (14-methyl-hexadecanoyl, anteiso-C17) in the cytosol. anteisoheptadecanoyl-CDPdiacylglycerolsn-glycerol-3-phosphate 3-phosphatidyltransferase (EC 2.7.8.5), encoded by AD2_RS05110 or AD2_RS06490. MetaNetX MNXR28717.
- H2O + Phosphatidylglycerophosphate (14-methyl-hexadecanoyl, anteiso-C17) → Phosphatidylglycerol (14-methyl-hexadecanoyl, anteiso-C17) + phosphate in the cytosol. anteisoheptadecanoyl-Phosphatidylglycerophosphate phosphohydrolase (EC 3.1.3.27), no gene assigned. MetaNetX MNXR28723.
- CDP-1,2-dianteisoheptadecanoylglycerol (14-methyl-hexadecanoyl, anteiso-C17) + L-serine → CMP + H+ + Phosphatidylserine (14-methyl-hexadecanoyl, anteiso-C17) in the cytosol. anteisoheptadecanoyl-CDPdiacylglycerol-serine O-phosphatidyltransferase (EC 2.7.8.8), no gene assigned. MetaNetX MNXR28684.
- H+ + Phosphatidylserine (14-methyl-hexadecanoyl, anteiso-C17) → CO2 + Phosphatidylethanolamine (14-methyl-hexadecanoyl, anteiso-C17) in the cytosol. anteisoheptadecanoyl-phosphatidylserine decarboxylase (EC 4.1.1.65), no gene assigned. MetaNetX MNXR28690.
- H2O + 1,2-dianteisoheptadecanoyl-sn-glycerol 3-phosphate (14-methyl-hexadecanoyl, anteiso-C17) → 1,2-Dianteisoheptadecanoyl-sn-glycerol + phosphate in the cytosol. anteisoheptadecanoyl-phosphatidic acid phosphatase (EC 3.1.3.4), no gene assigned. MetaNetX MNXR28696.
- 1,2-Dianteisoheptadecanoyl-sn-glycerol + UDPglucose ⇌ H+ + Monoglucosyl-1,2 dianteisoheptadecanoylglycerol + UDP in the cytosol. anteisoheptadecanoyl-UDP-glucosyltransferase (monoglucosyl), no gene assigned. MetaNetX MNXR80529.
- Monoglucosyl-1,2 dianteisoheptadecanoylglycerol + UDPglucose ⇌ Diglucosyl-1,2 dianteisoheptadecanoylglycerol + H+ + UDP in the cytosol. anteisoheptadecanoyl-UDP-glucosyltransferase (diglucosyl), no gene assigned. MetaNetX MNXR80520.
- fa12coa,Anteiso-C17:0 CoA Anteisoheptadecanoyl-CoA + Glycerol 3-phosphate → 1-anteisoheptadecanoyl-sn-glycerol 3-phosphate (14-methyl-hexadecanoyl, anteiso-C17) + CoA in the cytosol. anteisoheptadecanoyl-glycerol-3-phosphate O-acyltransferase (EC 2.3.1.15), encoded by AD2_RS06070 and AD2_RS06510. MetaNetX MNXR28663.
- 1-Acyl-sn-glycero-3-phosphoethanolamine (n-C12:0) + H2O → laurate + sn-Glycero-3-phosphoethanolamine + H+ in the cytosol. Lysophospholipase L1 (2-acylglycerophosphoethanolamine, n-C12:0) (EC 3.1.1.5), encoded by AD2_RS04410. MetaNetX MNXR94194.
- 1-Acyl-sn-glycero-3-phosphoethanolamine (n-C14:0) + H2O → sn-Glycero-3-phosphoethanolamine + H+ + tetradecanoate (n-C14:0) in the cytosol. Lysophospholipase L1 (2-acylglycerophosphoethanolamine, n-C14:0) (EC 3.1.1.5), encoded by AD2_RS04410. MetaNetX MNXR3277.
- 1-Acyl-sn-glycero-3-phosphoethanolamine (n-C14:1) + H2O → sn-Glycero-3-phosphoethanolamine + H+ + tetradecenoate (n-C14:1) in the cytosol. Lysophospholipase L1 (2-acylglycerophosphoethanolamine, n-C14:1) (EC 3.1.1.5), encoded by AD2_RS04410. MetaNetX MNXR94195.
- 1-Acyl-sn-glycero-3-phosphoethanolamine (n-C16:0) + H2O → sn-Glycero-3-phosphoethanolamine + H+ + Hexadecanoate (n-C16:0) in the cytosol. Lysophospholipase L1 (2-acylglycerophosphoethanolamine, n-C16:0) (EC 3.1.1.5), encoded by AD2_RS04410. MetaNetX MNXR3279.
- 1-Acyl-sn-glycero-3-phosphoethanolamine (n-C16:1) + H2O → sn-Glycero-3-phosphoethanolamine + H+ + Hexadecenoate (n-C16:1) in the cytosol. Lysophospholipase L1 (2-acylglycerophosphoethanolamine, n-C16:1) (EC 3.1.1.5), encoded by AD2_RS04410. MetaNetX MNXR94196.
- 1-Acyl-sn-glycero-3-phosphoethanolamine (n-C18:0) + H2O → sn-Glycero-3-phosphoethanolamine + H+ + octadecanoate (n-C18:0) in the cytosol. Lysophospholipase L1 (2-acylglycerophosphoethanolamine, n-C18:0) (EC 3.1.1.5), encoded by AD2_RS04410. MetaNetX MNXR80382.
- 1-Acyl-sn-glycero-3-phosphoethanolamine (n-C18:1) + H2O → sn-Glycero-3-phosphoethanolamine + H+ + octadecenoate (n-C18:1) in the cytosol. Lysophospholipase L1 (2-acylglycerophosphoethanolamine, n-C18:1) (EC 3.1.1.5), encoded by AD2_RS04410. MetaNetX MNXR80383.
- 1-Acyl-sn-glycero-3-phosphoglycerol (n-C12:0) + H2O → laurate + Glycerophosphoglycerol + H+ in the cytosol. Lysophospholipase L1 (2-acylglycerophosphoglycerol, n-C12:0) (EC 3.1.1.5), encoded by AD2_RS04410. MetaNetX MNXR94197.
- 1-Acyl-sn-glycero-3-phosphoglycerol (n-C14:0) + H2O → Glycerophosphoglycerol + H+ + tetradecanoate (n-C14:0) in the cytosol. Lysophospholipase L1 (2-acylglycerophosphoglycerol, n-C14:0) (EC 3.1.1.5), encoded by AD2_RS04410. MetaNetX MNXR94198.
- 1-Acyl-sn-glycero-3-phosphoglycerol (n-C14:1) + H2O → Glycerophosphoglycerol + H+ + tetradecenoate (n-C14:1) in the cytosol. Lysophospholipase L1 (2-acylglycerophosphoglycerol, n-C14:1) (EC 3.1.1.5), encoded by AD2_RS04410. MetaNetX MNXR94199.
- 1-Acyl-sn-glycero-3-phosphoglycerol (n-C16:0) + H2O → Glycerophosphoglycerol + H+ + Hexadecanoate (n-C16:0) in the cytosol. Lysophospholipase L1 (2-acylglycerophosphoglycerol, n-C16:0) (EC 3.1.1.5), encoded by AD2_RS04410. MetaNetX MNXR94200.
- 1-Acyl-sn-glycero-3-phosphoglycerol (n-C16:1) + H2O → Glycerophosphoglycerol + H+ + Hexadecenoate (n-C16:1) in the cytosol. Lysophospholipase L1 (2-acylglycerophosphoglycerol, n-C16:1) (EC 3.1.1.5), encoded by AD2_RS04410. MetaNetX MNXR94201.
- 1-Acyl-sn-glycero-3-phosphoglycerol (n-C18:0) + H2O → Glycerophosphoglycerol + H+ + octadecanoate (n-C18:0) in the cytosol. Lysophospholipase L1 (2-acylglycerophosphoglycerol, n-C18:0) (EC 3.1.1.5), encoded by AD2_RS04410. MetaNetX MNXR94202.
- 1-Acyl-sn-glycero-3-phosphoglycerol (n-C18:1) + H2O → Glycerophosphoglycerol + H+ + octadecenoate (n-C18:1) in the cytosol. Lysophospholipase L1 (2-acylglycerophosphoglycerol, n-C18:1) (EC 3.1.1.5), encoded by AD2_RS04410. MetaNetX MNXR69346.
- 2-dodecanoyl-sn-glycerol 3-phosphate + H2O → laurate + Glycerol 3-phosphate + 2 H+ in the cytosol. Lysophospholipase L2 (2-acylglycerophosphotidate, n-C12:0) (EC 3.1.1.5), encoded by AD2_RS04410. MetaNetX MNXR69347.
- Dodecanoyl-ACP (n-C12:0ACP) + Glycerol 3-phosphate → 1-acyl-sn-glycerol 3-phosphate(2-) + acyl carrier protein in the cytosol. glycerol-3-phosphate acyltransferase (C12:0) (EC 2.3.1.15), encoded by AD2_RS06070 and AD2_RS06510. MetaNetX MNXR55513.
- 1-acyl-sn-glycerol 3-phosphate(2-) + Dodecanoyl-ACP (n-C12:0ACP) → acyl carrier protein + 1,2-didodecanoyl-sn-glycerol 3-phosphate in the cytosol. 1-tetradecanoyl-sn-glycerol 3-phosphate O-acyltransferase (n-C12:0) (EC 2.3.1.51), encoded by AD2_RS07650. MetaNetX MNXR68311.
- CTP + H+ + 1,2-didodecanoyl-sn-glycerol 3-phosphate → CDP-1,2-didodecanoylglycerol + Diphosphate in the cytosol. CDP-diacylglycerol synthetase (n-C12:0) (EC 2.7.7.41), encoded by AD2_RS06190. MetaNetX MNXR68647.
- CDP-1,2-didodecanoylglycerol + Glycerol 3-phosphate → CMP + H+ + Phosphatidylglycerophosphate (didodecanoyl, n-C12:0) in the cytosol. Phosphatidylglycerol synthase (n-C12:0) (EC 2.7.8.5), encoded by AD2_RS06490 or AD2_RS05110. MetaNetX MNXR69692.
- 1-acyl-sn-glycerol 3-phosphate(2-) + H2O → laurate + Glycerol 3-phosphate + H+ in the cytosol. Lysophospholipase L1 (2-acylglycerophosphotidate, n-C12:0) (EC 3.1.1.5), encoded by AD2_RS04410. MetaNetX MNXR3269.
- Glycerol 3-phosphate + Myristoyl-ACP (n-C14:0ACP) → 1-tetradecanoyl-sn-glycerol 3-phosphate + acyl carrier protein in the cytosol. glycerol-3-phosphate acyltransferase (C14:0) (EC 2.3.1.15), encoded by AD2_RS06070 and AD2_RS06510. MetaNetX MNXR69065.
- 1-tetradecanoyl-sn-glycerol 3-phosphate + Myristoyl-ACP (n-C14:0ACP) → acyl carrier protein + 1,2-ditetradecanoyl-sn-glycerol 3-phosphate in the cytosol. 1-tetradecanoyl-sn-glycerol 3-phosphate O-acyltransferase (n-C14:0) (EC 2.3.1.51), encoded by AD2_RS07650. MetaNetX MNXR81582.
- 1-tetradecanoyl-sn-glycerol 3-phosphate + H2O → Glycerol 3-phosphate + H+ + tetradecanoate (n-C14:0) in the cytosol. Lysophospholipase L1 (2-acylglycerophosphotidate, n-C14:0) (EC 3.1.1.5), encoded by AD2_RS04410. MetaNetX MNXR3270.
- Glycerol 3-phosphate + cis-tetradec-7-enoyl-[acyl-carrier protein] (n-C14:1) → 1-tetradec-7-enoyl-sn-glycerol 3-phosphate + acyl carrier protein in the cytosol. glycerol-3-phosphate acyltransferase (C14:1) (EC 2.3.1.15), encoded by AD2_RS06510 and AD2_RS06070. MetaNetX MNXR69066.
- 1-tetradec-7-enoyl-sn-glycerol 3-phosphate + cis-tetradec-7-enoyl-[acyl-carrier protein] (n-C14:1) → acyl carrier protein + 1,2-ditetradec-7-enoyl-sn-glycerol 3-phosphate in the cytosol. 1-tetradec-7-enoyl-sn-glycerol 3-phosphate O-acyltransferase (n-C14:1) (EC 2.3.1.51), encoded by AD2_RS07650. MetaNetX MNXR68313.
- CTP + H+ + 1,2-ditetradec-7-enoyl-sn-glycerol 3-phosphate → CDP-1,2-ditetradec-7-enoylglycerol + Diphosphate in the cytosol. CDP-diacylglycerol synthetase (n-C14:1) (EC 2.7.7.41), encoded by AD2_RS06190. MetaNetX MNXR68649.
- CDP-1,2-ditetradec-7-enoylglycerol + Glycerol 3-phosphate → CMP + H+ + Phosphatidylglycerophosphate (ditetradec-7-enoyl, n-C14:1) in the cytosol. Phosphatidylglycerol synthase (n-C14:1) (EC 2.7.8.5), encoded by AD2_RS06490 or AD2_RS05110. MetaNetX MNXR69694.
- 1-tetradec-7-enoyl-sn-glycerol 3-phosphate + H2O → Glycerol 3-phosphate + H+ + tetradecenoate (n-C14:1) in the cytosol. Lysophospholipase L1 (2-acylglycerophosphotidate, n-C14:1) (EC 3.1.1.5), encoded by AD2_RS04410. MetaNetX MNXR69333.
- Glycerol 3-phosphate + Palmitoyl-ACP (n-C16:0ACP) → 1-hexadecanoyl-sn-glycerol 3-phosphate + acyl carrier protein in the cytosol. glycerol-3-phosphate acyltransferase (C16:0) (EC 2.3.1.15), encoded by AD2_RS06510 and AD2_RS06070. MetaNetX MNXR69067.
- 1-hexadecanoyl-sn-glycerol 3-phosphate + Palmitoyl-ACP (n-C16:0ACP) → acyl carrier protein + 1,2-dihexadecanoyl-sn-glycerol 3-phosphate in the cytosol. 1-hexadecanoyl-sn-glycerol 3-phosphate O-acyltransferase (n-C16:0) (EC 2.3.1.51), encoded by AD2_RS07650. MetaNetX MNXR81583.
- 1-hexadecanoyl-sn-glycerol 3-phosphate + H2O → Glycerol 3-phosphate + H+ + Hexadecanoate (n-C16:0) in the cytosol. Lysophospholipase L1 (2-acylglycerophosphotidate, n-C16:0) (EC 3.1.1.5), encoded by AD2_RS04410. MetaNetX MNXR69334.
- Glycerol 3-phosphate + cis-hexadec-9-enoyl-[acyl-carrier protein] (n-C16:1) → 1-hexadec-9-enoyl-sn-glycerol 3-phosphate + acyl carrier protein in the cytosol. glycerol-3-phosphate acyltransferase (C16:1) (EC 2.3.1.15), encoded by AD2_RS06070 and AD2_RS06510. MetaNetX MNXR82925.
- 1-hexadec-9-enoyl-sn-glycerol 3-phosphate + cis-hexadec-9-enoyl-[acyl-carrier protein] (n-C16:1) → acyl carrier protein + 1,2-dihexadec-9-enoyl-sn-glycerol 3-phosphate in the cytosol. 1-hexadec-7-enoyl-sn-glycerol 3-phosphate O-acyltransferase (n-C16:1) (EC 2.3.1.51), encoded by AD2_RS07650. MetaNetX MNXR81585.
- CTP + H+ + 1,2-dihexadec-9-enoyl-sn-glycerol 3-phosphate → CDP-1,2-dihexadec-9-enoylglycerol + Diphosphate in the cytosol. CDP-diacylglycerol synthetase (n-C16:1) (EC 2.7.7.41), encoded by AD2_RS06190. MetaNetX MNXR68652.
- CDP-1,2-dihexadec-9-enoylglycerol + Glycerol 3-phosphate → CMP + H+ + Phosphatidylglycerophosphate (dihexadec-9-enoyl, n-C16:1) in the cytosol. Phosphatidylglycerol synthase (n-C16:1) (EC 2.7.8.5), encoded by AD2_RS06490 or AD2_RS05110. MetaNetX MNXR69697.
- 1-hexadec-9-enoyl-sn-glycerol 3-phosphate + H2O → Glycerol 3-phosphate + H+ + Hexadecenoate (n-C16:1) in the cytosol. Lysophospholipase L1 (2-acylglycerophosphotidate, n-C16:1) (EC 3.1.1.5), encoded by AD2_RS04410. MetaNetX MNXR80380.
- Glycerol 3-phosphate + Octadecanoyl-ACP (n-C18:0ACP) → 1-octadecanoyl-sn-glycerol 3-phosphate + acyl carrier protein in the cytosol. glycerol-3-phosphate acyltransferase (C18:0) (EC 2.3.1.15), encoded by AD2_RS06070 and AD2_RS06510. MetaNetX MNXR82926.
- 1-octadecanoyl-sn-glycerol 3-phosphate + Octadecanoyl-ACP (n-C18:0ACP) → acyl carrier protein + 1,2-dioctadecanoyl-sn-glycerol 3-phosphate in the cytosol. 1-octadecanoyl-sn-glycerol 3-phosphate O-acyltransferase (n-C18:0) (EC 2.3.1.51), encoded by AD2_RS07650. MetaNetX MNXR81586.
- 1-octadecanoyl-sn-glycerol 3-phosphate + H2O → Glycerol 3-phosphate + H+ + octadecanoate (n-C18:0) in the cytosol. Lysophospholipase L1 (2-acylglycerophosphotidate, n-C18:0) (EC 3.1.1.5), encoded by AD2_RS04410. MetaNetX MNXR69336.
- Glycerol 3-phosphate + cis-octadec-11-enoyl-[acyl-carrier protein] (n-C18:1) → 1-octadec-11-enoyl-sn-glycerol 3-phosphate + acyl carrier protein in the cytosol. glycerol-3-phosphate acyltransferase (C18:1) (EC 2.3.1.15), encoded by AD2_RS06510 and AD2_RS06070. MetaNetX MNXR82928.
- 1-octadec-11-enoyl-sn-glycerol 3-phosphate + cis-octadec-11-enoyl-[acyl-carrier protein] (n-C18:1) → acyl carrier protein + 1,2-dioctadec-11-enoyl-sn-glycerol 3-phosphate in the cytosol. 1-octadec-7-enoyl-sn-glycerol 3-phosphate O-acyltransferase (n-C18:1) (EC 2.3.1.51), encoded by AD2_RS07650. MetaNetX MNXR81588.
- CTP + H+ + 1,2-dioctadec-11-enoyl-sn-glycerol 3-phosphate → CDP-1,2-dioctadec-11-enoylglycerol + Diphosphate in the cytosol. CDP-diacylglycerol synthetase (n-C18:1) (EC 2.7.7.41), encoded by AD2_RS06190. MetaNetX MNXR68654.
- CDP-1,2-dioctadec-11-enoylglycerol + Glycerol 3-phosphate → CMP + H+ + Phosphatidylglycerophosphate (dioctadec-11-enoyl, n-C18:1) in the cytosol. Phosphatidylglycerol synthase (n-C18:1) (EC 2.7.8.5), encoded by AD2_RS06490 or AD2_RS05110. MetaNetX MNXR69699.
- 1-octadec-11-enoyl-sn-glycerol 3-phosphate + H2O → Glycerol 3-phosphate + H+ + octadecenoate (n-C18:1) in the cytosol. Lysophospholipase L1 (2-acylglycerophosphotidate, n-C18:1) (EC 3.1.1.5), encoded by AD2_RS04410. MetaNetX MNXR69337.
- CTP + Glycerol 3-phosphate + H+ → CDPglycerol + Diphosphate in the cytosol. glycerol-3-phosphate cytidylyltransferase (EC 2.7.7.39), no gene assigned. MetaNetX MNXR99874.
- Glycerol 3-phosphate + NAD+ ⇌ Dihydroxyacetone phosphate + H+ + NADH in the cytosol. Glycerol-3-Phosphate Dehydrogenase (NAD) (EC 1.1.1.94), encoded by AD2_RS06075. MetaNetX MNXR2438.
- Glycerol 3-phosphate + NADP+ → Dihydroxyacetone phosphate + H+ + NADPH in the cytosol. glycerol-3-phosphate dehydrogenase (NADP) (EC 1.1.1.94), encoded by AD2_RS06075. Rhea 11099; KEGG R00844; MetaNetX MNXR99877.
- 2-tetradecanoyl-sn-glycerol 3-phosphate + H2O → Glycerol 3-phosphate + 2 H+ + tetradecanoate (n-C14:0) in the cytosol. Lysophospholipase L2 (2-acylglycerophosphotidate, n-C14:0) (EC 3.1.1.5), encoded by AD2_RS04410. MetaNetX MNXR69348.
- 2-tetradec-7-enoyl-sn-glycerol 3-phosphate + H2O → Glycerol 3-phosphate + 2 H+ + tetradecenoate (n-C14:1) in the cytosol. Lysophospholipase L2 (2-acylglycerophosphotidate, n-C14:1) (EC 3.1.1.5), encoded by AD2_RS04410. MetaNetX MNXR69349.
- 2-hexadecanoyl-sn-glycerol 3-phosphate + H2O → Glycerol 3-phosphate + 2 H+ + Hexadecanoate (n-C16:0) in the cytosol. Lysophospholipase L2 (2-acylglycerophosphotidate, n-C16:0) (EC 3.1.1.5), encoded by AD2_RS04410. MetaNetX MNXR83224.
- 2-hexadec-9-enoyl-sn-glycerol 3-phosphate + H2O → Glycerol 3-phosphate + 2 H+ + Hexadecenoate (n-C16:1) in the cytosol. Lysophospholipase L2 (2-acylglycerophosphotidate, n-C16:1) (EC 3.1.1.5), encoded by AD2_RS04410. MetaNetX MNXR80385.
- 2-octadecanoyl-sn-glycerol 3-phosphate + H2O → Glycerol 3-phosphate + 2 H+ + octadecanoate (n-C18:0) in the cytosol. Lysophospholipase L2 (2-acylglycerophosphotidate, n-C18:0) (EC 3.1.1.5), encoded by AD2_RS04410. MetaNetX MNXR83225.
- 2-octadec-11-enoyl-sn-glycerol 3-phosphate + H2O → Glycerol 3-phosphate + 2 H+ + octadecenoate (n-C18:1) in the cytosol. Lysophospholipase L2 (2-acylglycerophosphotidate, n-C18:1) (EC 3.1.1.5), encoded by AD2_RS04410. MetaNetX MNXR69352.
- 2-Acyl-sn-glycero-3-phosphoethanolamine (n-C12:0) + H2O → laurate + sn-Glycero-3-phosphoethanolamine + H+ in the cytosol. Lysophospholipase L2 (2-acylglycerophosphoethanolamine, n-C12:0) (EC 3.1.1.5), encoded by AD2_RS04410. MetaNetX MNXR94217.
- 2-Acyl-sn-glycero-3-phosphoethanolamine (n-C14:0) + H2O → sn-Glycero-3-phosphoethanolamine + H+ + tetradecanoate (n-C14:0) in the cytosol. Lysophospholipase L2 (2-acylglycerophosphoethanolamine, n-C14:0) (EC 3.1.1.5), encoded by AD2_RS04410. MetaNetX MNXR3312.
- 2-Acyl-sn-glycero-3-phosphoethanolamine (n-C14:1) + H2O → sn-Glycero-3-phosphoethanolamine + H+ + tetradecenoate (n-C14:1) in the cytosol. Lysophospholipase L2 (2-acylglycerophosphoethanolamine, n-C14:1) (EC 3.1.1.5), encoded by AD2_RS04410. MetaNetX MNXR94218.
- 2-Acyl-sn-glycero-3-phosphoethanolamine (n-C16:0) + H2O → sn-Glycero-3-phosphoethanolamine + H+ + Hexadecanoate (n-C16:0) in the cytosol. Lysophospholipase L2 (2-acylglycerophosphoethanolamine, n-C16:0) (EC 3.1.1.5), encoded by AD2_RS04410. MetaNetX MNXR69370.
- 2-Acyl-sn-glycero-3-phosphoethanolamine (n-C16:1) + H2O → sn-Glycero-3-phosphoethanolamine + H+ + Hexadecenoate (n-C16:1) in the cytosol. Lysophospholipase L2 (2-acylglycerophosphoethanolamine, n-C16:1) (EC 3.1.1.5), encoded by AD2_RS04410. MetaNetX MNXR94219.
- 2-Acyl-sn-glycero-3-phosphoethanolamine (n-C18:0) + H2O → sn-Glycero-3-phosphoethanolamine + H+ + octadecanoate (n-C18:0) in the cytosol. Lysophospholipase L2 (2-acylglycerophosphoethanolamine, n-C18:0) (EC 3.1.1.5), encoded by AD2_RS04410. MetaNetX MNXR69371.
- 2-Acyl-sn-glycero-3-phosphoethanolamine (n-C18:1) + H2O → sn-Glycero-3-phosphoethanolamine + H+ + octadecenoate (n-C18:1) in the cytosol. Lysophospholipase L2 (2-acylglycerophosphoethanolamine, n-C18:1) (EC 3.1.1.5), encoded by AD2_RS04410. MetaNetX MNXR94220.
- 2-Acyl-sn-glycero-3-phosphoglycerol (n-C12:0) + H2O → laurate + Glycerophosphoglycerol + H+ in the cytosol. Lysophospholipase L2 (2-acylglycerophosphoglycerol, n-C12:0) (EC 3.1.1.5), encoded by AD2_RS04410. MetaNetX MNXR94221.
- 2-Acyl-sn-glycero-3-phosphoglycerol (n-C14:0) + H2O → Glycerophosphoglycerol + H+ + tetradecanoate (n-C14:0) in the cytosol. Lysophospholipase L2 (2-acylglycerophosphoglycerol, n-C14:0) (EC 3.1.1.5), encoded by AD2_RS04410. MetaNetX MNXR94222.
- 2-Acyl-sn-glycero-3-phosphoglycerol (n-C14:1) + H2O → Glycerophosphoglycerol + H+ + tetradecenoate (n-C14:1) in the cytosol. Lysophospholipase L2 (2-acylglycerophosphoglycerol, n-C14:1) (EC 3.1.1.5), encoded by AD2_RS04410. MetaNetX MNXR94223.
- 2-Acyl-sn-glycero-3-phosphoglycerol (n-C16:0) + H2O → Glycerophosphoglycerol + H+ + Hexadecanoate (n-C16:0) in the cytosol. Lysophospholipase L2 (2-acylglycerophosphoglycerol, n-C16:0) (EC 3.1.1.5), encoded by AD2_RS04410. MetaNetX MNXR94224.
- 2-Acyl-sn-glycero-3-phosphoglycerol (n-C16:1) + H2O → Glycerophosphoglycerol + H+ + Hexadecenoate (n-C16:1) in the cytosol. Lysophospholipase L2 (2-acylglycerophosphoglycerol, n-C16:1) (EC 3.1.1.5), encoded by AD2_RS04410. MetaNetX MNXR94225.
- 2-Acyl-sn-glycero-3-phosphoglycerol (n-C18:0) + H2O → Glycerophosphoglycerol + H+ + octadecanoate (n-C18:0) in the cytosol. Lysophospholipase L2 (2-acylglycerophosphoglycerol, n-C18:0) (EC 3.1.1.5), encoded by AD2_RS04410. MetaNetX MNXR94226.
- 2-Acyl-sn-glycero-3-phosphoglycerol (n-C18:1) + H2O → Glycerophosphoglycerol + H+ + octadecenoate (n-C18:1) in the cytosol. Lysophospholipase L2 (2-acylglycerophosphoglycerol, n-C18:1) (EC 3.1.1.5), encoded by AD2_RS04410. MetaNetX MNXR94227.

Genes: AD2_RS06520, AD2_RS07650, AD2_RS04385, AD2_RS06190, AD2_RS06070, AD2_RS06510, AD2_RS06075, AD2_RS04410, AD2_RS06490, AD2_RS05110